Cardiolipin Biosynthesis CL(18:4(6Z,9Z,12Z,15Z)/16:1(9Z)/20:4(5Z,8Z,11Z,14Z)/20:3(11Z,14Z,17Z)) (SMP0219373)

Organism: Homo sapiens
Category: Metabolite Pathway / Metabolic

Reactions among these elements:
1. Dihydroxyacetone phosphate + NADH => Glycerol 3-phosphate + NAD; catalyst: Glycerol-3-phosphate dehydrogenase [NAD(+)], cytoplasmic (GPD1)
2. Stearidonoyl-CoA + Glycerol 3-phosphate => Coenzyme A + LysoPA(18:4(6Z,9Z,12Z,15Z)/0:0); catalyst: Glycerol-3-phosphate acyltransferase (GPAM)

Proteins:
Glycerol-3-phosphate dehydrogenase [NAD(+)], cytoplasmic (GPD1, P21695); 1-Acyl-sn-glycerol-3-phosphate acyltransferase epsilon (AGPAT5, Q9NUQ2); Phosphatidate cytidylyltransferase 2 (CDS2, O95674); CDP-diacylglycerol--glycerol-3-phosphate 3-phosphatidyltransferase, mitochondrial (PGS1, Q32NB8); Phosphatidylglycerophosphatase and protein-tyrosine phosphatase 1 (PTPMT1, Q8WUK0); Cardiolipin synthase (CRLS1, Q9UJA2); Glycerol-3-phosphate acyltransferase

Genes in the diagram:
GPAM

Metabolites:
Coenzyme A; Cytidine monophosphate; Cytidine triphosphate; Dihydroxyacetone phosphate; Glycerol 3-phosphate; Hydrogen Ion; LysoPA(18:4(6Z,9Z,12Z,15Z)/0:0); NAD; NADH; PA(18:4(6Z,9Z,12Z,15Z)/16:1(9Z)); Palmitoleyl-CoA; PG(16:0/16:0); Phosphate; Pyrophosphate; Stearidonoyl-CoA; Water

Description:
Cardiolipin (CL) is an important component of the inner mitochondrial membrane where it constitutes about 20% of the total lipid composition. It is essential for the optimal function of numerous enzymes that are involved in mitochondrial energy metabolism (Wikipedia). Cardiolipin biosynthesis occurs mainly in the mitochondria, but there also exists an alternative synthesis route for CDP-diacylglycerol that takes place in the endoplasmic reticulum. This second route may supplement this pathway. All membrane-localized enzymes are coloured dark green in the image. First, dihydroxyacetone phosphate (or glycerone phosphate) from glycolysis is used by the cytosolic enzyme glycerol-3-phosphate dehydrogenase [NAD(+)] to synthesize sn-glycerol 3-phosphate. Second, the mitochondrial outer membrane enzyme glycerol-3-phosphate acyltransferase esterifies an acyl-group to the sn-1 position of sn-glycerol 3-phosphate to form 1-acyl-sn-glycerol 3-phosphate (lysophosphatidic acid or LPA). Third, the enzyme 1-acyl-sn-glycerol-3-phosphate acyltransferase converts LPA into phosphatidic acid (PA or 1,2-diacyl-sn-glycerol 3-phosphate) by esterifying an acyl-group to the sn-2 position of the glycerol backbone. PA is then transferred to the inner mitochondrial membrane to continue cardiolipin synthesis. Fourth, magnesium-dependent phosphatidate cytidylyltransferase catalyzes the conversion of PA into CDP-diacylglycerol. Fifth, CDP-diacylglycerol--glycerol-3-phosphate 3-phosphatidyltransferase synthesizes phosphatidylglycerophosphate (PGP). Sixth, phosphatidylglycerophosphatase and protein-tyrosine phosphatase dephosphorylates PGP to form phosphatidylglycerol (PG). Last, cardiolipin synthase catalyzes the synthesis of cardiolipin by transferring a phosphatidyl group from a second CDP-diacylglycerol to PG. It requires a divalent metal cation cofactor.

References:
PMID 16678169, PMID 21173190, PMID 22409430, PMID 16460752, PMID 24549054, PMID 7772607, PMID 14702039, PMID 17974005